Propanoate metabolism in Lactobacillus johnsonii
Subsystem of Lactobacillus johnsonii strain UBA1155 (Tjmoutinho/Lactobacillus), a genome-scale metabolic model of Lactobacillus johnsonii. It holds 5 reactions and 8 genes.
The model file names no subsystems; reactions are grouped by the subsystem or pathway that their identifiers have in BiGG, VMH, KEGG or MetaCyc, so a group may be only a fragment of its pathway.

1. Malonyl-CoA:pyruvate carboxytransferase (rxn00258_c), EC 2.1.3.1
   Pyruvate + Malonyl-CoA ⇌ Acetyl-CoA + Oxaloacetate  (cytosol)
   Genes: 33959_._345_._peg_._710

2. (S)-2-Methyl-3-oxopropanoyl-CoA:pyruvate carboxyltransferase (rxn00678_c), EC 2.1.3.1
   Pyruvate + D-methylmalonyl-CoA ⇌ Oxaloacetate + Propionyl-CoA  (cytosol)
   Genes: 33959_._345_._peg_._710

3. propanoyl-CoA:phosphate propanoyltransferase (rxn00670_c), EC 2.3.1.-, 2.3.1.222, 2.3.1.8
   Phosphate + Propionyl-CoA ⇌ CoA + Propionyl phosphate  (cytosol)
   Genes: 33959_._345_._peg_._229

4. ATP:propanoate phosphotransferase (rxn00985_c), EC 2.7.2.1, 2.7.2.15
   ATP + Propionate ⇌ ADP + Propionyl phosphate  (cytosol)
   Genes: 33959_._345_._peg_._1264 or 33959_._345_._peg_._257

5. 2-Hydroxybutyrate:NAD+ oxidoreductase (rxn00741_c), EC 1.1.1.27
   NAD + 2-Hydroxybutyrate ⇌ NADH + H+ + 2-Oxobutyrate  (cytosol)
   Genes: 33959_._345_._peg_._1056 or 33959_._345_._peg_._1494 or 33959_._345_._peg_._548 or 33959_._345_._peg_._870

Genes: 33959_._345_._peg_._710, 33959_._345_._peg_._229, 33959_._345_._peg_._1264, 33959_._345_._peg_._257, 33959_._345_._peg_._1056, 33959_._345_._peg_._1494, 33959_._345_._peg_._548, 33959_._345_._peg_._870